Pathway: Nitrotoluene degradation - Alteromonas mediterranea U7
KEGG pathway amae00633
Organism: Alteromonas mediterranea U7 (Prokaryotes > Bacteria > other Gammaproteobacteria > Alteromonas)
Projected from a reference pathway through KEGG orthologs, so not all of it need apply to this organism.
Class: Metabolism > Xenobiotics biodegradation and metabolism

Reactions:
* Trinitrotoluene => 4-Hydroxylamino-2,6-dinitrotoluene. Trinitrotoluene + 2 NADPH + 2 H+ <=> 4-Hydroxylamino-2,6-dinitrotoluene + 2 NADP+ + H2O (R08014, EC 1.-.-.-). Catalysed by N-ethylmaleimide reductase: I876_15380.
* 2,4-Diamino-6-nitrotoluene <=> 2,4-Diamino-6-hydroxylaminotoluene (R08034, EC 1.12.99.6). Catalysed by hydrogenase large subunit: I876_01775; hydrogenase small subunit: I876_01770.
* Trinitrotoluene => 4-Hydroxylamino-2,6-dinitrotoluene. Trinitrotoluene + 2 NADH + 2 H+ <=> 4-Hydroxylamino-2,6-dinitrotoluene + 2 NAD+ + H2O (R08017, EC 1.-.-.-). Catalysed by N-ethylmaleimide reductase: I876_15380.
* Trinitrotoluene => 2-Hydroxylamino-4,6-dinitrotoluene. Trinitrotoluene + 2 NADH + 2 H+ <=> 2-Hydroxylamino-4,6-dinitrotoluene + 2 NAD+ + H2O (R08042, EC 1.-.-.-). Catalysed by N-ethylmaleimide reductase: I876_15380.
